One subsystem of Gut microbiome atlas model msp_1099c, a genome-scale metabolic model of Bifidobacterium thermacidophilum (metagenomic species pangenome msp_1099c): 7 reactions.
The model file names no subsystems; reactions are grouped by the subsystem or pathway that their identifiers have in BiGG, VMH, KEGG or MetaCyc, so a group may be only a fragment of its pathway.

1. sn-Glycerol-3-phosphate:NAD+ 2-oxidoreductase, EC 1.1.1.8, 1.1.1.94, 1.1.1.261
   NADH + H+ + Glycerone-phosphate -> NAD + Glycerol-3-phosphate  (cytosol)

2. CDPdiacylglycerol:sn-glycerol-3-phosphate 3-phosphatidyltransferase, EC 2.7.8.5
   Glycerol-3-phosphate + CDP-diacylglycerol -> CMP + Phosphatidylglycerophosphate  (cytosol)

3. sn-Glycero-3-phosphocholine glycerophosphohydrolase, EC 3.1.4.2, 3.1.4.46
   H2O + Glycerophosphocholine -> Glycerol-3-phosphate + Choline  (cytosol)

4. sn-Glycero-3-phosphoethanolamine glycerophosphohydrolase, EC 3.1.4.2, 3.1.4.46
   H2O + Glycerophosphoethanolamine -> Glycerol-3-phosphate + Aminoethanol  (cytosol)

5. CTP:phosphatidate cytidyltransferase, EC 2.7.7.41
   CTP + 1,2-diacyl-sn-glycerol 3-phosphate <-> PPi + CDP-diacylglycerol  (cytosol)

6. rxn06081, EC 2.7.8.-
   CDP-diacylglycerol + Phosphatidylglycerol -> CMP + Cardiolipin  (cytosol)

7. Phsophatidyl-L-serine carboxy-lyase, EC 4.1.1.65
   H+ + ps_BS -> CO2 + Phosphatidylethanolamine  (cytosol)

Subsystem: Glycerophospholipid metabolism